553184.4 (emmamglass/ProbioticsAndWomensHealth): Fatty acid biosynthesis
Organism: Lancefieldella rimae ATCC 49626
11 reactions and 3 genes.
The model file names no subsystems; reactions are grouped by the subsystem or pathway that their identifiers have in BiGG, VMH, KEGG or MetaCyc, so a group may be only a fragment of its pathway.
Identifiers like apv:Apar_0635 are KEGG genes, often of other species, which seem to stand in for this genome's matching genes.

- Octanoyl-ACP + H2O <-> octanoate + ACP + H+ in the cytosol. Fatty-Acyl-Acp Hydrolase (N-C8:0) (EC 3.1.2.-, 3.1.2.14), encoded by apv:Apar_0635.
- Decanoyl-ACP + H2O <-> Decanoate + H+ + ACP in the cytosol. Fatty-Acyl-Acp Hydrolase (N-C10:0) (EC 3.1.2.-, 3.1.2.14), encoded by apv:Apar_0635.
- Dodecanoyl-ACP + H2O <-> ddca + H+ + ACP in the cytosol. 3.1.2.21-RXN (EC 3.1.2.14), encoded by apv:Apar_0635.
- R-3-hydroxypalmitoyl-acyl-carrierprotein- + NADP + 2 H+ <-> 3-oxohexadecanoyl-acp + NADPH in the cytosol. (3R)-3-Hydroxypalmitoyl-[acyl-carrier-protein]:NADP+ oxidoreductase (EC 1.1.1.100, 2.3.1.85, 2.3.1.86), encoded by apv:Apar_0283.
- D-3-Hydroxydodecanoyl-[acp] + NADP <-> 3-oxododecanoyl-acp + NADPH in the cytosol. 3-Oxo-Dodecanoyl-[Acyl-Carrier Protein] Reductase (EC 1.1.1.100, 2.3.1.85, 2.3.1.86), encoded by apv:Apar_0283.
- (R)-3-Hydroxydecanoyl-[acyl-carrier protein] + NADP <-> 3-oxodecanoyl-acp + NADPH + H+ in the cytosol. (3R)-3-Hydroxydecanoyl-[acyl-carrier-protein]:NADP+ oxidoreductase (EC 1.1.1.100, 2.3.1.85, 2.3.1.86), encoded by apv:Apar_0283.
- (R)-3-Hydroxybutanoyl-[acyl-carrier protein] + NADP <-> Acetoacetyl-ACP + NADPH in the cytosol. (3R)-3-Hydroxybutanoyl-[acyl-carrier protein]:NADP+ oxidoreductase (EC 1.1.1.100, 2.3.1.85, 2.3.1.86), encoded by apv:Apar_0283.
- HMA + NADP <-> 3-oxotetradecanoyl-acp + NADPH in the cytosol. 3-Oxo-Meristoyl-[Acyl-Carrier Protein] Reductase (EC 1.1.1.100, 2.3.1.85, 2.3.1.86), encoded by apv:Apar_0283.
- (R)-3-Hydroxyoctanoyl-[acyl-carrier protein] + NADP <-> 3-oxooctanoyl-acp + NADPH + H+ in the cytosol. (3R)-3-Hydroxyoctanoyl-[acyl-carrier-protein]:NADP+ oxidoreductase (EC 1.1.1.100, 2.3.1.85, 2.3.1.86), encoded by apv:Apar_0283.
- D-3-Hydroxyhexanoyl-[acp] + NADP <-> 3-Oxohexanoyl-[acp] + NADPH in the cytosol. 3-Hydroxyhexanoyl-[Acyl-Carrier Protein] Reductase (EC 1.1.1.100, 2.3.1.85, 2.3.1.86), encoded by apv:Apar_0283.
- ATP + CoA + Palmitate -> PPi + AMP + H+ + Palmitoyl-CoA in the cytosol. Acyl-Coenzyme A Ligase (EC 6.2.1.3), encoded by cdy:F3K33_18190.

Genes: apv:Apar_0635, apv:Apar_0283, cdy:F3K33_18190